Pathway: Fatty acid metabolism - Alkalihalobacillus sp. AL-G
KEGG pathway alkg01212
Organism: Alkalihalobacillus sp. AL-G (Prokaryotes > Bacteria > Bacilli > Alkalihalobacillus)
Derived from the reference map by orthology, which does not show that the pathway is active here.
Only part of this genome's gene assignments is listed here.
Class: Pathway map

Fatty acid biosynthesis, elongation (module M00083, complete in this genome):
1. Acetyl-[acyl-carrier protein] + Malonyl-[acyl-carrier protein] => Acetoacetyl-[acp]. Acetyl-[acyl-carrier protein] + Malonyl-[acyl-carrier protein] <=> Acetoacetyl-[acp] + CO2 + Acyl-carrier protein (R04355, EC 2.3.1.179). Catalysed by 3-oxoacyl-[acyl-carrier-protein] synthase II: fabF (MOJ78_08485).
2. Acetoacetyl-[acp] => (3R)-3-Hydroxybutanoyl-[acyl-carrier protein]. (3R)-3-Hydroxybutanoyl-[acyl-carrier protein] + NADP+ <=> Acetoacetyl-[acp] + NADPH + H+ (R04533, EC 1.1.1.100). Catalysed by 3-oxoacyl-[acyl-carrier protein] reductase: MOJ78_10165.
3. (3R)-3-Hydroxybutanoyl-[acyl-carrier protein] => But-2-enoyl-[acyl-carrier protein]. (3R)-3-Hydroxybutanoyl-[acyl-carrier protein] <=> But-2-enoyl-[acyl-carrier protein] + H2O (R04428, EC 4.2.1.59). Catalysed by 3-hydroxyacyl-[acyl-carrier-protein] dehydratase: fabZ (MOJ78_19330).
4. But-2-enoyl-[acyl-carrier protein] => Butyryl-[acp]. Butyryl-[acp] + NAD+ <=> But-2-enoyl-[acyl-carrier protein] + NADH + H+ (R04429, EC 1.3.1.9). Catalysed by enoyl-[acyl-carrier protein] reductase I: fabI (MOJ78_08665), fabI (MOJ78_11880); enoyl-[acyl-carrier protein] reductase II: MOJ78_04360. Alternatively: Butyryl-[acp] + NADP+ <=> But-2-enoyl-[acyl-carrier protein] + NADPH + H+ (R04430, EC 1.3.1.10). Catalysed by enoyl-[acyl-carrier protein] reductase I: fabI.
5. Butyryl-[acp] + Malonyl-[acyl-carrier protein] => 3-Oxohexanoyl-[acp]. Butyryl-[acp] + Malonyl-[acyl-carrier protein] <=> 3-Oxohexanoyl-[acp] + CO2 + Acyl-carrier protein (R04952, EC 2.3.1.179). Catalysed by 3-oxoacyl-[acyl-carrier-protein] synthase II: fabF.
6. 3-Oxohexanoyl-[acp] => (3R)-3-Hydroxyhexanoyl-[acyl-carrier protein]. (3R)-3-Hydroxyhexanoyl-[acyl-carrier protein] + NADP+ <=> 3-Oxohexanoyl-[acp] + NADPH + H+ (R04953, EC 1.1.1.100). Catalysed by 3-oxoacyl-[acyl-carrier protein] reductase: MOJ78_10165.
7. (3R)-3-Hydroxyhexanoyl-[acyl-carrier protein] => trans-Hex-2-enoyl-[acp]. (3R)-3-Hydroxyhexanoyl-[acyl-carrier protein] <=> trans-Hex-2-enoyl-[acp] + H2O (R04954, EC 4.2.1.59). Catalysed by 3-hydroxyacyl-[acyl-carrier-protein] dehydratase: fabZ.
8. trans-Hex-2-enoyl-[acp] => Hexanoyl-[acp]. Hexanoyl-[acp] + NAD+ <=> trans-Hex-2-enoyl-[acp] + NADH + H+ (R04955, EC 1.3.1.9). Catalysed by enoyl-[acyl-carrier protein] reductase I: fabI; enoyl-[acyl-carrier protein] reductase II: MOJ78_04360. Alternatively: Hexanoyl-[acp] + NADP+ <=> trans-Hex-2-enoyl-[acp] + NADPH + H+ (R04956, EC 1.3.1.10). Catalysed by enoyl-[acyl-carrier protein] reductase I: fabI.
9. Hexanoyl-[acp] + Malonyl-[acyl-carrier protein] => 3-Oxooctanoyl-[acp]. Hexanoyl-[acp] + Malonyl-[acyl-carrier protein] <=> 3-Oxooctanoyl-[acp] + CO2 + Acyl-carrier protein (R04957, EC 2.3.1.179). Catalysed by 3-oxoacyl-[acyl-carrier-protein] synthase II: fabF.
10. 3-Oxooctanoyl-[acp] => (3R)-3-Hydroxyoctanoyl-[acyl-carrier protein]. (3R)-3-Hydroxyoctanoyl-[acyl-carrier protein] + NADP+ <=> 3-Oxooctanoyl-[acp] + NADPH + H+ (R04536, EC 1.1.1.100). Catalysed by 3-oxoacyl-[acyl-carrier protein] reductase: MOJ78_10165.
11. (3R)-3-Hydroxyoctanoyl-[acyl-carrier protein] => trans-Oct-2-enoyl-[acp]. (3R)-3-Hydroxyoctanoyl-[acyl-carrier protein] <=> trans-Oct-2-enoyl-[acp] + H2O (R04537, EC 4.2.1.59). Catalysed by 3-hydroxyacyl-[acyl-carrier-protein] dehydratase: fabZ.
12. trans-Oct-2-enoyl-[acp] => Octanoyl-[acp]. Octanoyl-[acp] + NAD+ <=> trans-Oct-2-enoyl-[acp] + NADH + H+ (R04958, EC 1.3.1.9). Catalysed by enoyl-[acyl-carrier protein] reductase I: fabI; enoyl-[acyl-carrier protein] reductase II: MOJ78_04360. Alternatively: Octanoyl-[acp] + NADP+ <=> trans-Oct-2-enoyl-[acp] + NADPH + H+ (R04959, EC 1.3.1.10). Catalysed by enoyl-[acyl-carrier protein] reductase I: fabI.
13. Octanoyl-[acp] + Malonyl-[acyl-carrier protein] => 3-Oxodecanoyl-[acp]. Octanoyl-[acp] + Malonyl-[acyl-carrier protein] <=> 3-Oxodecanoyl-[acp] + CO2 + Acyl-carrier protein (R04960, EC 2.3.1.179). Catalysed by 3-oxoacyl-[acyl-carrier-protein] synthase II: fabF.
14. 3-Oxodecanoyl-[acp] => (3R)-3-Hydroxydecanoyl-[acyl-carrier protein]. (3R)-3-Hydroxydecanoyl-[acyl-carrier protein] + NADP+ <=> 3-Oxodecanoyl-[acp] + NADPH (R04534, EC 1.1.1.100). Catalysed by 3-oxoacyl-[acyl-carrier protein] reductase: MOJ78_10165.
15. (3R)-3-Hydroxydecanoyl-[acyl-carrier protein] => trans-Dec-2-enoyl-[acp]. (3R)-3-Hydroxydecanoyl-[acyl-carrier protein] <=> trans-Dec-2-enoyl-[acp] + H2O (R04535, EC 4.2.1.59). Catalysed by 3-hydroxyacyl-[acyl-carrier-protein] dehydratase: fabZ.
16. trans-Dec-2-enoyl-[acp] => Decanoyl-[acp]. Decanoyl-[acp] + NAD+ <=> trans-Dec-2-enoyl-[acp] + NADH + H+ (R04961, EC 1.3.1.9). Catalysed by enoyl-[acyl-carrier protein] reductase I: fabI; enoyl-[acyl-carrier protein] reductase II: MOJ78_04360. Alternatively: Decanoyl-[acp] + NADP+ <=> trans-Dec-2-enoyl-[acp] + NADPH + H+ (R04962, EC 1.3.1.10). Catalysed by enoyl-[acyl-carrier protein] reductase I: fabI.
17. Decanoyl-[acp] + Malonyl-[acyl-carrier protein] => 3-Oxododecanoyl-[acp]. Decanoyl-[acp] + Malonyl-[acyl-carrier protein] <=> 3-Oxododecanoyl-[acp] + CO2 + Acyl-carrier protein (R04963, EC 2.3.1.179). Catalysed by 3-oxoacyl-[acyl-carrier-protein] synthase II: fabF.
18. 3-Oxododecanoyl-[acp] => (3R)-3-Hydroxydodecanoyl-[acyl-carrier protein]. (3R)-3-Hydroxydodecanoyl-[acyl-carrier protein] + NADP+ <=> 3-Oxododecanoyl-[acp] + NADPH + H+ (R04964, EC 1.1.1.100). Catalysed by 3-oxoacyl-[acyl-carrier protein] reductase: MOJ78_10165.
19. (3R)-3-Hydroxydodecanoyl-[acyl-carrier protein] => trans-Dodec-2-enoyl-[acp]. (3R)-3-Hydroxydodecanoyl-[acyl-carrier protein] <=> trans-Dodec-2-enoyl-[acp] + H2O (R04965, EC 4.2.1.59). Catalysed by 3-hydroxyacyl-[acyl-carrier-protein] dehydratase: fabZ.
20. trans-Dodec-2-enoyl-[acp] => Dodecanoyl-[acyl-carrier protein]. Dodecanoyl-[acyl-carrier protein] + NAD+ <=> trans-Dodec-2-enoyl-[acp] + NADH + H+ (R04724, EC 1.3.1.9). Catalysed by enoyl-[acyl-carrier protein] reductase I: fabI; enoyl-[acyl-carrier protein] reductase II: MOJ78_04360. Alternatively: Dodecanoyl-[acyl-carrier protein] + NADP+ <=> trans-Dodec-2-enoyl-[acp] + NADPH + H+ (R04725, EC 1.3.1.10). Catalysed by enoyl-[acyl-carrier protein] reductase I: fabI.
21. Dodecanoyl-[acyl-carrier protein] + Malonyl-[acyl-carrier protein] => 3-Oxotetradecanoyl-[acp]. Dodecanoyl-[acyl-carrier protein] + Malonyl-[acyl-carrier protein] <=> 3-Oxotetradecanoyl-[acp] + CO2 + Acyl-carrier protein (R04726, EC 2.3.1.179). Catalysed by 3-oxoacyl-[acyl-carrier-protein] synthase II: fabF.
22. 3-Oxotetradecanoyl-[acp] => (3R)-3-Hydroxytetradecanoyl-[acyl-carrier protein]. (3R)-3-Hydroxytetradecanoyl-[acyl-carrier protein] + NADP+ <=> 3-Oxotetradecanoyl-[acp] + NADPH + H+ (R04566, EC 1.1.1.100). Catalysed by 3-oxoacyl-[acyl-carrier protein] reductase: MOJ78_10165.
23. (3R)-3-Hydroxytetradecanoyl-[acyl-carrier protein] => trans-Tetradec-2-enoyl-[acp]. (3R)-3-Hydroxytetradecanoyl-[acyl-carrier protein] <=> trans-Tetradec-2-enoyl-[acp] + H2O (R04568, EC 4.2.1.59). Catalysed by 3-hydroxyacyl-[acyl-carrier-protein] dehydratase: fabZ.
24. trans-Tetradec-2-enoyl-[acp] => Tetradecanoyl-[acp]. Tetradecanoyl-[acp] + NAD+ <=> trans-Tetradec-2-enoyl-[acp] + NADH + H+ (R04966, EC 1.3.1.9). Catalysed by enoyl-[acyl-carrier protein] reductase I: fabI; enoyl-[acyl-carrier protein] reductase II: MOJ78_04360. Alternatively: Tetradecanoyl-[acp] + NADP+ <=> trans-Tetradec-2-enoyl-[acp] + NADPH + H+ (R04967, EC 1.3.1.10). Catalysed by enoyl-[acyl-carrier protein] reductase I: fabI.
25. Tetradecanoyl-[acp] + Malonyl-[acyl-carrier protein] => 3-Oxohexadecanoyl-[acp]. Tetradecanoyl-[acp] + Malonyl-[acyl-carrier protein] <=> 3-Oxohexadecanoyl-[acp] + CO2 + Acyl-carrier protein (R04968, EC 2.3.1.179). Catalysed by 3-oxoacyl-[acyl-carrier-protein] synthase II: fabF.
26. 3-Oxohexadecanoyl-[acp] => (3R)-3-Hydroxypalmitoyl-[acyl-carrier protein]. (3R)-3-Hydroxypalmitoyl-[acyl-carrier protein] + NADP+ <=> 3-Oxohexadecanoyl-[acp] + NADPH + H+ (R04543, EC 1.1.1.100). Catalysed by 3-oxoacyl-[acyl-carrier protein] reductase: MOJ78_10165.
27. (3R)-3-Hydroxypalmitoyl-[acyl-carrier protein] => trans-Hexadec-2-enoyl-[acp]. (3R)-3-Hydroxypalmitoyl-[acyl-carrier protein] <=> trans-Hexadec-2-enoyl-[acp] + H2O (R04544, EC 4.2.1.59). Catalysed by 3-hydroxyacyl-[acyl-carrier-protein] dehydratase: fabZ.
28. trans-Hexadec-2-enoyl-[acp] => Hexadecanoyl-[acp]. Hexadecanoyl-[acp] + NAD+ <=> trans-Hexadec-2-enoyl-[acp] + NADH + H+ (R04969, EC 1.3.1.9). Catalysed by enoyl-[acyl-carrier protein] reductase I: fabI; enoyl-[acyl-carrier protein] reductase II: MOJ78_04360. Alternatively: Hexadecanoyl-[acp] + NADP+ <=> trans-Hexadec-2-enoyl-[acp] + NADPH + H+ (R04970, EC 1.3.1.10). Catalysed by enoyl-[acyl-carrier protein] reductase I: fabI.

Further reactions:
* trans-Hexadec-2-enoyl-CoA <=> (S)-3-Hydroxyhexadecanoyl-CoA. (S)-3-Hydroxyhexadecanoyl-CoA <=> trans-Hexadec-2-enoyl-CoA + H2O (R04738, EC 4.2.1.17). Catalysed by enoyl-CoA hydratase: MOJ78_14895.
* 3-Oxopalmitoyl-CoA <=> Tetradecanoyl-CoA + Acetyl-CoA. Tetradecanoyl-CoA + Acetyl-CoA <=> CoA + 3-Oxopalmitoyl-CoA (R03991, EC 2.3.1.16). Catalysed by acetyl-CoA acyltransferase: MOJ78_17245.
* trans-Tetradec-2-enoyl-CoA <=> (S)-3-Hydroxytetradecanoyl-CoA. (S)-3-Hydroxytetradecanoyl-CoA <=> trans-Tetradec-2-enoyl-CoA + H2O (R04740, EC 4.2.1.17). Catalysed by enoyl-CoA hydratase: MOJ78_14895.
* 3-Oxotetradecanoyl-CoA <=> Lauroyl-CoA + Acetyl-CoA. Lauroyl-CoA + Acetyl-CoA <=> CoA + 3-Oxotetradecanoyl-CoA (R03858, EC 2.3.1.16). Catalysed by acetyl-CoA acyltransferase: MOJ78_17245.
* 2-trans-Dodecenoyl-CoA <=> (S)-3-Hydroxydodecanoyl-CoA. (S)-3-Hydroxydodecanoyl-CoA <=> 2-trans-Dodecenoyl-CoA + H2O (R04170, EC 4.2.1.17). Catalysed by enoyl-CoA hydratase: MOJ78_14895.
* 3-Oxododecanoyl-CoA <=> Decanoyl-CoA + Acetyl-CoA. Decanoyl-CoA + Acetyl-CoA <=> CoA + 3-Oxododecanoyl-CoA (R04742, EC 2.3.1.16). Catalysed by acetyl-CoA acyltransferase: MOJ78_17245.
* trans-Dec-2-enoyl-CoA <=> (S)-Hydroxydecanoyl-CoA. (S)-Hydroxydecanoyl-CoA <=> trans-Dec-2-enoyl-CoA + H2O (R04744, EC 4.2.1.17). Catalysed by enoyl-CoA hydratase: MOJ78_14895.
* 3-Oxodecanoyl-CoA <=> Octanoyl-CoA + Acetyl-CoA. Octanoyl-CoA + Acetyl-CoA <=> CoA + 3-Oxodecanoyl-CoA (R03778, EC 2.3.1.16). Catalysed by acetyl-CoA acyltransferase: MOJ78_17245.
* trans-Oct-2-enoyl-CoA <=> (S)-3-Hydroxyoctanoyl-CoA. (S)-3-Hydroxyoctanoyl-CoA <=> trans-Oct-2-enoyl-CoA + H2O (R04746, EC 4.2.1.17). Catalysed by enoyl-CoA hydratase: MOJ78_14895.
* 3-Oxooctanoyl-CoA <=> Hexanoyl-CoA + Acetyl-CoA. Hexanoyl-CoA + Acetyl-CoA <=> CoA + 3-Oxooctanoyl-CoA (R04747, EC 2.3.1.16). Catalysed by acetyl-CoA acyltransferase: MOJ78_17245.
* 3-Oxohexanoyl-CoA <=> Butanoyl-CoA + Acetyl-CoA. Acetyl-CoA + Butanoyl-CoA <=> CoA + 3-Oxohexanoyl-CoA (R01177, EC 2.3.1.16, 2.3.1.9). Catalysed by acetyl-CoA C-acetyltransferase: MOJ78_12795, MOJ78_19750; acetyl-CoA acyltransferase: MOJ78_17245.
* Crotonoyl-CoA <=> (S)-3-Hydroxybutanoyl-CoA. (S)-3-Hydroxybutanoyl-CoA <=> Crotonoyl-CoA + H2O (R03026, EC 4.2.1.17). Catalysed by enoyl-CoA hydratase: MOJ78_14895.
* Acetoacetyl-CoA <=> Acetyl-CoA. 2 Acetyl-CoA <=> CoA + Acetoacetyl-CoA (R00238, EC 2.3.1.16, 2.3.1.9). Catalysed by acetyl-CoA C-acetyltransferase: MOJ78_12795, MOJ78_19750; acetyl-CoA acyltransferase: MOJ78_17245.
* Acetyl-CoA => Malonyl-CoA. ATP + Acetyl-CoA + HCO3- <=> ADP + Orthophosphate + Malonyl-CoA (R00742, EC 6.4.1.2). Catalysed by acetyl-CoA carboxylase, biotin carboxylase subunit: MOJ78_09285; acetyl-CoA carboxylase carboxyl transferase subunit alpha: accA (MOJ78_15200); acetyl-CoA carboxylase carboxyl transferase subunit beta: accD (MOJ78_15205).
* Malonyl-CoA => Malonyl-[acyl-carrier protein]. Malonyl-CoA + Acyl-carrier protein <=> CoA + Malonyl-[acyl-carrier protein] (R01626, EC 2.3.1.39). Catalysed by [acyl-carrier-protein] S-malonyltransferase: fabD (MOJ78_09650).
* Hexadecanoyl-[acp] => 3-Oxostearoyl-[acp]. Hexadecanoyl-[acp] + Malonyl-[acyl-carrier protein] <=> 3-Oxostearoyl-[acp] + Acyl-carrier protein + CO2 (R07762, EC 2.3.1.179). Catalysed by 3-oxoacyl-[acyl-carrier-protein] synthase II: fabF.
* 3-Oxostearoyl-[acp] => (3R)-3-Hydroxyoctadecanoyl-[acyl-carrier protein]. 3-Oxostearoyl-[acp] + NADPH + H+ <=> (3R)-3-Hydroxyoctadecanoyl-[acyl-carrier protein] + NADP+ (R07763, EC 1.1.1.100). Catalysed by 3-oxoacyl-[acyl-carrier protein] reductase: MOJ78_10165.
* (3R)-3-Hydroxyoctadecanoyl-[acyl-carrier protein] => (2E)-Octadecenoyl-[acp]. (3R)-3-Hydroxyoctadecanoyl-[acyl-carrier protein] <=> (2E)-Octadecenoyl-[acp] + H2O (R07764, EC 2.3.1.-, 4.2.1.-). Catalysed by 3-hydroxyacyl-[acyl-carrier-protein] dehydratase: fabZ.
* (2E)-Octadecenoyl-[acp] => Octadecanoyl-[acyl-carrier protein]. (2E)-Octadecenoyl-[acp] + NADH + H+ <=> Octadecanoyl-[acyl-carrier protein] + NAD+ (R07765, EC 1.3.1.9). Catalysed by enoyl-[acyl-carrier protein] reductase I: fabI; enoyl-[acyl-carrier protein] reductase II: MOJ78_04360.

Modules complete in this genome:
* Fatty acid biosynthesis, elongation (M00083)
